Nucleotides in an organism or community that the file does not name
Subsystem of SRR9219957.asm1 (Gibbons-Lab/2021_microbiome_course_data), a genome-scale metabolic model of an organism or community that the file does not name. It holds 7 reactions and 5 genes.
The model file names no subsystems; reactions are grouped by the subsystem or pathway that their identifiers have in BiGG, VMH, KEGG or MetaCyc, so a group may be only a fragment of its pathway.

- DAMP + DATP <=> 2 DADP in the cytosol. Adenylate kinase (d form), encoded by k141_44_94.
- ADPglucose + H2O => AMP + D-Glucose 1-phosphate + 2 H+ in the cytosol. ADPglucose diphosphatase (EC 3.6.1.13, 3.6.1.21, 3.6.1.9), encoded by k141_18_7.
- H2O + 3'-Phosphoadenylyl sulfate => Adenosine 5'-phosphosulfate + Phosphate in the cytosol. 3'-Phospho-5'-adenylyl sulfate 3'-phosphohydrolase (EC 3.1.3.7), encoded by k141_41_8.
- CMP + CTP <=> 2 CDP in the cytosol. Adenylate kinase, encoded by k141_44_94.
- CTP + DCMP <=> CDP + DCDP in the cytosol. Adenylate kinase, encoded by k141_44_94.
- ATP + DIDP; 2'-deoxyinosine-5'-diphosphate(3-) <=> ADP + DITP(4-) in the cytosol. Nucleoside-diphosphate kinase (ATP dIDP) (EC 2.7.4.6), encoded by k141_58_272.
- ATP + H+ + Sulfate => Adenosine 5'-phosphosulfate + Diphosphate in the cytosol. Sulfate adenylyltransferase (EC 2.7.7.4), encoded by k141_22_108.